# Glycolysis / Gluconeogenesis - Saccharolobus islandicus M.16.27
KEGG pathway sim00010
Organism: Saccharolobus islandicus M.16.27 (Prokaryotes > Archaea > Thermoproteota > Saccharolobus)
Derived from the reference map by orthology, which does not show that the pathway is active here.
Class: Metabolism > Carbohydrate metabolism

Glycolysis is the process of converting glucose into pyruvate and generating small amounts of ATP (energy) and NADH (reducing power). It is a central pathway that produces important precursor metabolites: six-carbon compounds of glucose-6P and fructose-6P and three-carbon compounds of glycerone-P, glyceraldehyde-3P, glycerate-3P, phosphoenolpyruvate, and pyruvate. Acetyl-CoA, another important precursor metabolite, is produced by oxidative decarboxylation of pyruvate. When the enzyme genes of this pathway are examined in completely sequenced genomes, the reaction steps of three-carbon compounds from glycerone-P to pyruvate form a conserved core module, which is found in almost all organisms and which sometimes contains operon structures in bacterial genomes. Gluconeogenesis is a synthesis pathway of glucose from noncarbohydrate precursors. It is essentially a reversal of glycolysis with minor variations of alternative paths.

Gluconeogenesis, oxaloacetate => fructose-6P (module M00003, complete in this genome)
Step 1: Oxaloacetate => Phosphoenolpyruvate. GTP + Oxaloacetate <=> GDP + Phosphoenolpyruvate + CO2 (R00431, EC 4.1.1.32). Catalysed by phosphoenolpyruvate carboxykinase (GTP): M1627_0409. Alternatively: ITP + Oxaloacetate <=> IDP + Phosphoenolpyruvate + CO2 (R00726, EC 4.1.1.32). Catalysed by phosphoenolpyruvate carboxykinase (GTP): M1627_0409.
Step 2: Phosphoenolpyruvate <=> 2-Phospho-D-glycerate. 2-Phospho-D-glycerate <=> Phosphoenolpyruvate + H2O (R00658, EC 4.2.1.11). Catalysed by enolase 1/2/3: M1627_1358.
Step 3: 2-Phospho-D-glycerate <=> 3-Phospho-D-glycerate (R01518, EC 5.4.2.11, 5.4.2.12). Catalysed by 2,3-bisphosphoglycerate-dependent phosphoglycerate mutase: M1627_0053; 2,3-bisphosphoglycerate-independent phosphoglycerate mutase: M1627_1803.
Step 4: 3-Phospho-D-glycerate <=> 3-Phospho-D-glyceroyl phosphate. ATP + 3-Phospho-D-glycerate <=> ADP + 3-Phospho-D-glyceroyl phosphate (R01512, EC 2.7.2.3). Catalysed by phosphoglycerate kinase: M1627_1696.
Step 5: 3-Phospho-D-glyceroyl phosphate <=> D-Glyceraldehyde 3-phosphate. D-Glyceraldehyde 3-phosphate + Orthophosphate + NAD+ <=> 3-Phospho-D-glyceroyl phosphate + NADH + H+ (R01061, EC 1.2.1.59). Catalysed by glyceraldehyde-3-phosphate dehydrogenase (NAD(P)+) (phosphorylating): M1627_1697. Alternatively: D-Glyceraldehyde 3-phosphate + Orthophosphate + NADP+ <=> 3-Phospho-D-glyceroyl phosphate + NADPH + H+ (R01063, EC 1.2.1.59). Catalysed by glyceraldehyde-3-phosphate dehydrogenase (NAD(P)+) (phosphorylating): M1627_1697.
Step 6: D-Glyceraldehyde 3-phosphate <=> Glycerone phosphate (R01015, EC 5.3.1.1). Catalysed by triosephosphate isomerase (TIM): M1627_2772.
Step 7: Glycerone phosphate + D-Glyceraldehyde 3-phosphate <=> D-Fructose 1,6-bisphosphate. D-Fructose 1,6-bisphosphate <=> Glycerone phosphate + D-Glyceraldehyde 3-phosphate (R01068, EC 4.1.2.13). Catalysed by fructose 1,6-bisphosphate aldolase/phosphatase: M1627_1932; fructose-bisphosphate aldolase, class I: M1627_2218.
Step 8: D-Fructose 1,6-bisphosphate => D-Fructose 6-phosphate. D-Fructose 1,6-bisphosphate + H2O <=> D-Fructose 6-phosphate + Orthophosphate (R00762, EC 3.1.3.11). Catalysed by fructose 1,6-bisphosphate aldolase/phosphatase: M1627_1932.

Pyruvate oxidation, pyruvate => acetyl-CoA (module M00307, complete in this genome)
Step 1: Pyruvate + Thiamin diphosphate => 2-(alpha-Hydroxyethyl)thiamine diphosphate. Reaction R00014. No gene is listed for this step.
Step 2: 2-(alpha-Hydroxyethyl)thiamine diphosphate + Enzyme N6-(lipoyl)lysine => [Dihydrolipoyllysine-residue acetyltransferase] S-acetyldihydrolipoyllysine + Thiamin diphosphate. Reaction R03270. No gene is listed for this step.
Step 3: [Dihydrolipoyllysine-residue acetyltransferase] S-acetyldihydrolipoyllysine <=> Acetyl-CoA + Enzyme N6-(dihydrolipoyl)lysine. Acetyl-CoA + Enzyme N6-(dihydrolipoyl)lysine <=> CoA + [Dihydrolipoyllysine-residue acetyltransferase] S-acetyldihydrolipoyllysine (R02569, EC 2.3.1.12). Catalysed by pyruvate dehydrogenase E2 component (dihydrolipoyllysine-residue acetyltransferase): M1627_0858.
- Alternative to steps 1-3: Pyruvate => Acetyl-CoA. Pyruvate + CoA + NAD+ <=> Acetyl-CoA + CO2 + NADH + H+ (R00209, EC 1.2.1.104). Catalysed by dihydrolipoyl dehydrogenase: M1627_0854, M1627_1169, M1627_2798; pyruvate dehydrogenase E2 component (dihydrolipoyllysine-residue acetyltransferase): M1627_0858. Alternatively: 2 Reduced ferredoxin + Acetyl-CoA + CO2 + 2 H+ <=> 2 Oxidized ferredoxin + Pyruvate + CoA (R01196, EC 1.2.7.1, 1.2.7.11). Catalysed by pyruvate ferredoxin oxidoreductase alpha subunit: M1627_0345, M1627_2621; pyruvate ferredoxin oxidoreductase beta subunit: M1627_0344, M1627_0379, M1627_2622; pyruvate ferredoxin oxidoreductase delta subunit: M1627_0346, M1627_0381, M1627_2620; pyruvate ferredoxin oxidoreductase gamma subunit: M1627_0382, M1627_2619; 2-oxoglutarate/2-oxoacid ferredoxin oxidoreductase subunit alpha: M1627_2550; 2-oxoglutarate/2-oxoacid ferredoxin oxidoreductase subunit beta: M1627_2549.
Step 4: Enzyme N6-(dihydrolipoyl)lysine <=> Enzyme N6-(lipoyl)lysine. Enzyme N6-(dihydrolipoyl)lysine + NAD+ <=> Enzyme N6-(lipoyl)lysine + NADH + H+ (R07618, EC 1.8.1.4). Catalysed by dihydrolipoyl dehydrogenase: M1627_0854, M1627_1169, M1627_2798.

Further reactions
- Phosphoenolpyruvate => Pyruvate. ATP + Pyruvate <=> ADP + Phosphoenolpyruvate (R00200, EC 2.7.1.40). Catalysed by pyruvate kinase: M1627_1292.
- alpha-D-Glucose <=> beta-D-Glucose (R01602, EC 5.1.3.3). Catalysed by aldose 1-epimerase: M1627_2630.
- D-Glyceraldehyde 3-phosphate => 3-Phospho-D-glycerate. D-Glyceraldehyde 3-phosphate + NADP+ + H2O <=> 3-Phospho-D-glycerate + NADPH + H+ (R01058, EC 1.2.1.90). Catalysed by glyceraldehyde-3-phosphate dehydrogenase [NAD(P)+]: M1627_2245.
- D-Glyceraldehyde 3-phosphate => 3-Phospho-D-glycerate. D-Glyceraldehyde 3-phosphate + NAD+ + H2O <=> 3-Phospho-D-glycerate + NADH + H+ (R10860, EC 1.2.1.90). Catalysed by glyceraldehyde-3-phosphate dehydrogenase [NAD(P)+]: M1627_2245.
- Pyruvate <=> Phosphoenolpyruvate. ATP + Pyruvate + H2O <=> AMP + Phosphoenolpyruvate + Orthophosphate (R00199, EC 2.7.9.2). Catalysed by pyruvate, water dikinase: M1627_1386.
- Acetyl-CoA => Acetate. ATP + Acetate + CoA <=> ADP + Acetyl-CoA + Orthophosphate (R00229, EC 6.2.1.13). Catalysed by acetate---CoA ligase (ADP-forming): M1627_0737.
- Acetate => Acetyl-CoA. ATP + Acetate + CoA <=> AMP + Diphosphate + Acetyl-CoA (R00235, EC 6.2.1.1). Catalysed by acetyl-CoA synthetase: M1627_0033, M1627_0667, M1627_0676, M1627_0686, M1627_0708, M1627_0813, M1627_0844, M1627_0916, M1627_2521.
- Ethanol <=> Acetaldehyde. Ethanol + NAD+ <=> Acetaldehyde + NADH + H+ (R00754, EC 1.1.1.1). Catalysed by alcohol dehydrogenase, propanol-preferring: M1627_0291, M1627_0408, M1627_0913.

Compounds on the reference map, across all species
Pyruvate; Acetyl-CoA; D-Glucose; Acetate; Oxaloacetate; Thiamin diphosphate; Phosphoenolpyruvate; Acetaldehyde; D-Fructose 6-phosphate; D-Glucose 1-phosphate; Glycerone phosphate; D-Glyceraldehyde 3-phosphate; (S)-Lactate; 3-Phospho-D-glycerate; beta-D-Glucose; 3-Phospho-D-glyceroyl phosphate; alpha-D-Glucose; D-Fructose 1,6-bisphosphate; Ethanol; 2-Phospho-D-glycerate; alpha-D-Glucose 6-phosphate; 2,3-Bisphospho-D-glycerate; beta-D-Glucose 6-phosphate; Salicin; 2-(alpha-Hydroxyethyl)thiamine diphosphate; Arbutin; Arbutin 6-phosphate; Salicin 6-phosphate; Enzyme N6-(lipoyl)lysine; Enzyme N6-(dihydrolipoyl)lysine; [Dihydrolipoyllysine-residue acetyltransferase] S-acetyldihydrolipoyllysine

Modules complete in this genome
- Glycolysis, core module involving three-carbon compounds (M00002)
- Gluconeogenesis, oxaloacetate => fructose-6P (M00003)
- Pyruvate oxidation, pyruvate => acetyl-CoA (M00307)

Related pathways
- Citrate cycle (TCA cycle); Pentose phosphate pathway; Starch and sucrose metabolism; Pyruvate metabolism; Propanoate metabolism; Carbon fixation by Calvin cycle
